Histidine metabolism - Actinobacillus genomosp. 2
KEGG pathway agk00340
Organism: Actinobacillus genomosp. 2 (Prokaryotes > Bacteria > other Gammaproteobacteria > Actinobacillus)
Projected from a reference pathway through KEGG orthologs, so not all of it need apply to this organism.
Class: Metabolism > Amino acid metabolism

## Histidine biosynthesis, PRPP => histidine (module M00026, complete in this genome)
(1) 5-Phospho-alpha-D-ribose 1-diphosphate <=> 1-(5-Phospho-D-ribosyl)-ATP. 1-(5-Phospho-D-ribosyl)-ATP + Diphosphate <=> ATP + 5-Phospho-alpha-D-ribose 1-diphosphate (R01071, EC 2.4.2.17). Catalysed by ATP phosphoribosyltransferase: hisG (NYR60_05630).
(2) 1-(5-Phospho-D-ribosyl)-ATP => Phosphoribosyl-AMP. 1-(5-Phospho-D-ribosyl)-ATP + H2O <=> Phosphoribosyl-AMP + Diphosphate (R04035, EC 3.6.1.31). Catalysed by phosphoribosyl-AMP cyclohydrolase / phosphoribosyl-ATP pyrophosphohydrolase: hisIE (NYR60_05300).
(3) Phosphoribosyl-AMP => 5-(5-Phospho-D-ribosylaminoformimino)-1-(5-phosphoribosyl)-imidazole-4-carboxamide. Phosphoribosyl-AMP + H2O <=> 5-(5-Phospho-D-ribosylaminoformimino)-1-(5-phosphoribosyl)-imidazole-4-carboxamide (R04037, EC 3.5.4.19). Catalysed by phosphoribosyl-AMP cyclohydrolase / phosphoribosyl-ATP pyrophosphohydrolase: hisIE.
(4) 5-(5-Phospho-D-ribosylaminoformimino)-1-(5-phosphoribosyl)-imidazole-4-carboxamide <=> N-(5'-Phospho-D-1'-ribulosylformimino)-5-amino-1-(5''-phospho-D-ribosyl)-4-imidazolecarboxamide (R04640, EC 5.3.1.16). Catalysed by phosphoribosylformimino-5-aminoimidazole carboxamide ribotide isomerase: hisA (NYR60_05315).
(5) N-(5'-Phospho-D-1'-ribulosylformimino)-5-amino-1-(5''-phospho-D-ribosyl)-4-imidazolecarboxamide => D-erythro-1-(Imidazol-4-yl)glycerol 3-phosphate. N-(5'-Phospho-D-1'-ribulosylformimino)-5-amino-1-(5''-phospho-D-ribosyl)-4-imidazolecarboxamide + L-Glutamine <=> D-erythro-1-(Imidazol-4-yl)glycerol 3-phosphate + 1-(5'-Phosphoribosyl)-5-amino-4-imidazolecarboxamide + L-Glutamate (R04558, EC 4.3.2.10). Catalysed by imidazole glycerol-phosphate synthase subunit HisF: hisF (NYR60_05310); imidazole glycerol-phosphate synthase subunit HisH: hisH (NYR60_05320).
(6) D-erythro-1-(Imidazol-4-yl)glycerol 3-phosphate => 3-(Imidazol-4-yl)-2-oxopropyl phosphate. D-erythro-1-(Imidazol-4-yl)glycerol 3-phosphate <=> 3-(Imidazol-4-yl)-2-oxopropyl phosphate + H2O (R03457, EC 4.2.1.19). Catalysed by imidazoleglycerol-phosphate dehydratase / histidinol-phosphatase: hisB (NYR60_05330).
(7) 3-(Imidazol-4-yl)-2-oxopropyl phosphate <=> L-Histidinol phosphate. L-Histidinol phosphate + 2-Oxoglutarate <=> 3-(Imidazol-4-yl)-2-oxopropyl phosphate + L-Glutamate (R03243, EC 2.6.1.9). Catalysed by histidinol-phosphate aminotransferase: hisC (NYR60_05340).
(8) L-Histidinol phosphate => L-Histidinol. L-Histidinol phosphate + H2O <=> L-Histidinol + Orthophosphate (R03013, EC 3.1.3.15). Catalysed by imidazoleglycerol-phosphate dehydratase / histidinol-phosphatase: hisB.
(9) L-Histidinol => L-Histidinal. L-Histidinol + NAD+ <=> L-Histidinal + NADH + H+ (R03012, EC 1.1.1.23). Catalysed by histidinol dehydrogenase: hisD (NYR60_05345).
(10) L-Histidinal => L-Histidine. L-Histidinal + H2O + NAD+ <=> L-Histidine + NADH + H+ (R01163, EC 1.1.1.23). Catalysed by histidinol dehydrogenase: hisD.

## Further reactions
  Imidazole-4-acetaldehyde => Imidazole-4-acetate. Imidazole-4-acetaldehyde + NAD+ + H2O <=> Imidazole-4-acetate + NADH + H+ (R04065, EC 1.2.1.3). Catalysed by aldehyde dehydrogenase (NAD+): NYR60_05670, NYR60_09215.

## Modules complete in this genome
  Histidine biosynthesis, PRPP => histidine (M00026)
